Pathway: Metabolic pathways - Streptomyces formicae (part 7 of 9)
KEGG pathway sfk01100
Organism: Streptomyces formicae (Prokaryotes > Bacteria > Actinomycetota > Streptomyces)
The steps and any description are KEGG's general ones. This genome's genes are matched to them by orthology.

[Further reactions]
Prunasin <=> Amygdalin. Prunasin + D-Glucose <=> Amygdalin + H2O (R02985, EC 3.2.1.21). Catalysed by beta-glucosidase: KY5_1020c, KY5_2472c, KY5_7011; beta-glucosidase: KY5_2646, KY5_2943, KY5_5196c.
Quercetin <=> Isoquercitrin. Isoquercitrin + H2O <=> Quercetin + beta-D-Glucose (R13065, EC 3.2.1.21). Catalysed by beta-glucosidase: KY5_1020c, KY5_2472c, KY5_7011; beta-glucosidase: KY5_2646, KY5_2943, KY5_5196c.
4-Coumaryl alcohol <=> p-Hydroxyphenyl lignin (R04007, EC 1.11.1.21). Catalysed by catalase-peroxidase: KY5_0194c.
Coniferyl alcohol <=> Guaiacyl lignin (R02596, EC 1.11.1.21). Catalysed by catalase-peroxidase: KY5_0194c.
Sinapyl alcohol <=> Syringyl lignin (R03919, EC 1.11.1.21). Catalysed by catalase-peroxidase: KY5_0194c.
Itaconate <=> Itaconyl-CoA. ATP + Itaconate + CoA <=> ADP + Orthophosphate + Itaconyl-CoA (R02404, EC 6.2.1.5). Catalysed by succinyl-CoA synthetase alpha subunit: KY5_4900, KY5_6947; succinyl-CoA synthetase beta subunit: KY5_4899, KY5_6946.
Itaconate <=> Itaconyl-CoA. Succinyl-CoA + Itaconate <=> Succinate + Itaconyl-CoA (R02407, EC 2.8.3.-). Catalysed by itaconate CoA-transferase: KY5_1012.
2-Deoxy-5-keto-D-gluconic acid 6-phosphate <=> 2-Deoxy-5-keto-D-gluconic acid. 2-Deoxy-5-keto-D-gluconic acid + ATP <=> 2-Deoxy-5-keto-D-gluconic acid 6-phosphate + ADP (R05661, EC 2.7.1.92). Catalysed by 5-dehydro-2-deoxygluconokinase: KY5_2886c.
D-Fructose 6-phosphate <=> D-Fructose 1,6-bisphosphate. Diphosphate + D-Fructose 6-phosphate <=> Orthophosphate + D-Fructose 1,6-bisphosphate (R00764, EC 2.7.1.90). Catalysed by ATP-dependent phosphofructokinase / diphosphate-dependent phosphofructokinase: KY5_0348, KY5_2102c, KY5_5552.
D-Ribulose 5-phosphate <=> D-Ribulose. ATP + D-Ribulose <=> ADP + D-Ribulose 5-phosphate (R01526, EC 2.7.1.47). Catalysed by D-ribulokinase: KY5_0773c.
GTP <=> Guanosine 3'-diphosphate 5'-triphosphate. ATP + GTP <=> AMP + Guanosine 3'-diphosphate 5'-triphosphate (R00429, EC 2.7.6.5). Catalysed by GTP diphosphokinase / guanosine-3',5'-bis(diphosphate) 3'-diphosphatase: KY5_1297c, KY5_5921.
Guanosine 3'-diphosphate 5'-triphosphate <=> Guanosine 3',5'-bis(diphosphate). Guanosine 3'-diphosphate 5'-triphosphate + H2O <=> Guanosine 3',5'-bis(diphosphate) + Orthophosphate (R03409, EC 3.6.1.11, 3.6.1.40). Catalysed by exopolyphosphatase / guanosine-5'-triphosphate,3'-diphosphate pyrophosphatase: KY5_3290c, KY5_4513, KY5_7911.
Guanosine 3',5'-bis(diphosphate) <=> GDP. Guanosine 3',5'-bis(diphosphate) + H2O <=> GDP + Diphosphate (R00336, EC 3.1.7.2). Catalysed by GTP diphosphokinase / guanosine-3',5'-bis(diphosphate) 3'-diphosphatase: KY5_1297c, KY5_5921.
GDP <=> GTP. GTP + Pyruvate <=> GDP + Phosphoenolpyruvate (R00430, EC 2.7.1.40). Catalysed by pyruvate kinase: KY5_1972c, KY5_5549c.
GTP <=> 3',5'-Cyclic GMP. GTP <=> 3',5'-Cyclic GMP + Diphosphate (R00434, EC 4.6.1.1). Catalysed by adenylate cyclase: KY5_5064.
Guanine <=> GMP. GMP + Diphosphate <=> Guanine + 5-Phospho-alpha-D-ribose 1-diphosphate (R01229, EC 2.4.2.8). Catalysed by hypoxanthine phosphoribosyltransferase: KY5_4450.
Xanthine <=> Xanthosine 5'-phosphate. Xanthosine 5'-phosphate + Diphosphate <=> Xanthine + 5-Phospho-alpha-D-ribose 1-diphosphate (R02142, EC 2.4.2.8). Catalysed by hypoxanthine phosphoribosyltransferase: KY5_4450.
Xanthosine 5'-phosphate <=> Xanthosine. Xanthosine 5'-phosphate + H2O <=> Xanthosine + Orthophosphate (R02719, EC 3.1.3.5). Catalysed by 5'-nucleotidase: KY5_3801c; 5'-nucleotidase: KY5_2994c.
Xanthosine <=> Xanthine. Xanthosine + Orthophosphate <=> Xanthine + alpha-D-Ribose 1-phosphate (R02297, EC 2.4.2.1). Catalysed by purine-nucleoside phosphorylase: KY5_5050c.
dGTP <=> dGMP. dGTP + H2O <=> dGMP + Diphosphate (R01855, EC 3.6.1.-). Catalysed by XTP/dITP diphosphohydrolase: KY5_3039c.
dGTP <=> Deoxyguanosine. dGTP + H2O <=> Deoxyguanosine + Triphosphate (R01856, EC 3.1.5.1). Catalysed by dGTPase: KY5_2527c.
Deoxyguanosine <=> dGMP. dGMP + H2O <=> Deoxyguanosine + Orthophosphate (R01968, EC 3.1.3.5). Catalysed by 5'-nucleotidase: KY5_3801c; 5'-nucleotidase: KY5_2994c.
Deoxyguanosine <=> Guanine. Deoxyguanosine + Orthophosphate <=> Guanine + 2-Deoxy-D-ribose 1-phosphate (R01969, EC 2.4.2.1). Catalysed by purine-nucleoside phosphorylase: KY5_5050c.
Tetrahydrofolate <=> 10-Formyltetrahydrofolate. 10-Formyltetrahydrofolate + H2O <=> Formate + Tetrahydrofolate (R00944, EC 3.5.1.10). Catalysed by formyltetrahydrofolate deformylase: KY5_3555c.
Folinic acid <=> 5,10-Methenyltetrahydrofolate. ATP + Folinic acid + H+ <=> ADP + Orthophosphate + 5,10-Methenyltetrahydrofolate (R02301, EC 6.3.3.2). Catalysed by 5-formyltetrahydrofolate cyclo-ligase: KY5_3384.
Tetrahydrofolate <=> 10-Formyltetrahydrofolate. L-Methionyl-tRNA + 10-Formyltetrahydrofolate <=> Tetrahydrofolate + N-Formylmethionyl-tRNA (R03940, EC 2.1.2.9). Catalysed by methionyl-tRNA formyltransferase: KY5_1252c.
Tetrahydrofolate <=> 5,10-Methenyltetrahydrofolate. 5'-Phosphoribosylglycinamide + 5,10-Methenyltetrahydrofolate + H2O <=> 5'-Phosphoribosyl-N-formylglycinamide + Tetrahydrofolate (R04326, EC 2.1.2.2). Catalysed by phosphoribosylglycinamide formyltransferase 1: KY5_4904.
Thiosulfate <=> Sulfite. Thiosulfate + Cyanide ion <=> Sulfite + Thiocyanate (R01931, EC 2.8.1.1). Catalysed by thiosulfate/3-mercaptopyruvate sulfurtransferase: KY5_3789c, KY5_5983.
Adenylyl sulfate <=> P1,P4-Bis(5'-adenosyl)tetraphosphate. Adenylyl sulfate + ATP <=> Sulfate + P1,P4-Bis(5'-adenosyl)tetraphosphate (R01618, EC 2.7.7.53). Catalysed by ATP adenylyltransferase: KY5_1316c.
AMP <=> Adenosine. ATP + Adenosine <=> ADP + AMP (R00185, EC 2.7.1.20). Catalysed by adenosine kinase: KY5_2143c.
Adenosine <=> Adenine. Adenosine + Orthophosphate <=> Adenine + alpha-D-Ribose 1-phosphate (R01561, EC 2.4.2.1). Catalysed by purine-nucleoside phosphorylase: KY5_5050c; purine-nucleoside/S-methyl-5'-thioadenosine phosphorylase / adenosine deaminase: KY5_2061c.
AMP <=> Adenine. AMP + Diphosphate <=> Adenine + 5-Phospho-alpha-D-ribose 1-diphosphate (R00190, EC 2.4.2.7). Catalysed by adenine phosphoribosyltransferase: KY5_1298c.
P1,P4-Bis(5'-adenosyl)tetraphosphate <=> ADP. ADP + ATP <=> Orthophosphate + P1,P4-Bis(5'-adenosyl)tetraphosphate (R00126, EC 2.7.7.53). Catalysed by ATP adenylyltransferase: KY5_1316c.
ATP <=> 3',5'-Cyclic AMP. ATP <=> 3',5'-Cyclic AMP + Diphosphate (R00089, EC 4.6.1.1). Catalysed by adenylate cyclase: KY5_5064.
3',5'-Cyclic AMP <=> AMP. 3',5'-Cyclic AMP + H2O <=> AMP (R00191, EC 3.1.4.53). Catalysed by 3',5'-cyclic-AMP phosphodiesterase: KY5_2192c.
dATP <=> dADP. dATP + Pyruvate <=> dADP + Phosphoenolpyruvate (R01138, EC 2.7.1.40). Catalysed by pyruvate kinase: KY5_1972c, KY5_5549c.
dADP <=> dAMP. ATP + dAMP <=> ADP + dADP (R01547, EC 2.7.4.3). Catalysed by adenylate kinase: KY5_4816.
dAMP <=> Deoxyadenosine. dAMP + H2O <=> Deoxyadenosine + Orthophosphate (R02088, EC 3.1.3.5). Catalysed by 5'-nucleotidase: KY5_3801c; 5'-nucleotidase: KY5_2994c.
Deoxyadenosine <=> Deoxyinosine. Deoxyadenosine + H2O <=> Deoxyinosine + Ammonia (R02556, EC 3.5.4.4). Catalysed by adenosine deaminase: KY5_4776c, KY5_5030.
Deoxyadenosine <=> Adenine. Deoxyadenosine + Orthophosphate <=> Adenine + 2-Deoxy-D-ribose 1-phosphate (R02557, EC 2.4.2.1). Catalysed by purine-nucleoside phosphorylase: KY5_5050c.
Methanesulfonic acid <=> Sulfite. Methanesulfonic acid + Reduced FMN + Oxygen <=> FMN + Sulfite + H2O + Formaldehyde (R10206, EC 1.14.14.34, 1.14.14.5). Catalysed by FMN reductase: KY5_4584; alkanesulfonate monooxygenase: KY5_0509, KY5_1431, KY5_7066, KY5_7713.
L-Methionine <=> Methanethiol. L-Methionine + H2O <=> Methanethiol + Ammonia + 2-Oxobutanoate (R00654, EC 4.4.1.11). Catalysed by methionine-gamma-lyase: KY5_0423c.
Cob(I)yrinate a,c diamide <=> Adenosyl cobyrinate a,c diamide. Cob(I)yrinate a,c diamide + ATP <=> Adenosyl cobyrinate a,c diamide + Triphosphate (R05220, EC 2.5.1.17). Catalysed by cob(I)alamin adenosyltransferase: KY5_5498c; cob(I)alamin adenosyltransferase: KY5_1770.
1-(5'-Phosphoribosyl)-5-amino-4-imidazolecarboxamide <=> 5-Amino-4-imidazolecarboxyamide. 1-(5'-Phosphoribosyl)-5-amino-4-imidazolecarboxamide + Diphosphate <=> 5-Amino-4-imidazolecarboxyamide + 5-Phospho-alpha-D-ribose 1-diphosphate (R04378, EC 2.4.2.7). Catalysed by adenine phosphoribosyltransferase: KY5_1298c.
Inosine <=> Hypoxanthine. Inosine + H2O <=> Hypoxanthine + D-Ribose (R01770, EC 3.2.2.2). Catalysed by inosine/uridine nucleosidase: KY5_7880.
Hypoxanthine <=> Adenine. Adenine + H2O <=> Hypoxanthine + Ammonia (R01244, EC 3.5.4.2). Catalysed by adenine deaminase: KY5_2662c.
Hypoxanthine <=> Deoxyinosine. Deoxyinosine + Orthophosphate <=> Hypoxanthine + 2-Deoxy-D-ribose 1-phosphate (R02748, EC 2.4.2.1). Catalysed by purine-nucleoside phosphorylase: KY5_5050c.
IMP <=> Hypoxanthine. IMP + Diphosphate <=> Hypoxanthine + 5-Phospho-alpha-D-ribose 1-diphosphate (R01132, EC 2.4.2.8). Catalysed by hypoxanthine phosphoribosyltransferase: KY5_4450.
IMP <=> GMP. IMP + Ammonia + NADP+ <=> GMP + NADPH + H+ (R01134, EC 1.7.1.7). Catalysed by GMP reductase: KY5_1242c.
Dimethylallyl diphosphate <=> tRNA containing 6-isopentenyladenosine. Dimethylallyl diphosphate + tRNA adenine <=> Diphosphate + tRNA containing 6-isopentenyladenosine (R01122, EC 2.5.1.75). Catalysed by tRNA dimethylallyltransferase: KY5_5918.
3-Methyl-2-oxobutanoic acid <=> L-Valine. L-Valine + Pyruvate <=> 3-Methyl-2-oxobutanoic acid + L-Alanine (R01215, EC 2.6.1.66). Catalysed by alanine-synthesizing transaminase: KY5_5119c, KY5_6595c, KY5_7997.
3-Methyl-2-oxobutanoic acid <=> L-Valine. L-Valine + H2O + NAD+ <=> 3-Methyl-2-oxobutanoic acid + Ammonia + NADH + H+ (R01434, EC 1.4.1.23). Catalysed by valine dehydrogenase (NAD+): KY5_3884.
3-Methyl-2-oxobutanoic acid <=> [Dihydrolipoyllysine-residue (2-methylpropanoyl)transferase] S-(2-methylpropanoyl)dihydrolipoyllysine. 3-Methyl-2-oxobutanoic acid + Enzyme N6-(lipoyl)lysine <=> [Dihydrolipoyllysine-residue (2-methylpropanoyl)transferase] S-(2-methylpropanoyl)dihydrolipoyllysine + CO2 (R01701, EC 1.2.4.4). Catalysed by 2-oxoisovalerate dehydrogenase E1 component subunit alpha: KY5_4120, KY5_4133; 2-oxoisovalerate dehydrogenase E1 component subunit beta: KY5_4121, KY5_4134.
2-Oxobutanoate <=> Propanoyl-CoA. 2-Oxobutanoate + CoA <=> Propanoyl-CoA + Formate (R06987, EC 2.3.1.54). Catalysed by formate C-acetyltransferase: KY5_3395c.
2-Oxobutanoate <=> 2-(alpha-Hydroxypropyl)thiamine diphosphate. 2-Oxobutanoate + Thiamin diphosphate <=> 2-(alpha-Hydroxypropyl)thiamine diphosphate + CO2 (R10996, EC 1.2.4.4). Catalysed by 2-oxoisovalerate dehydrogenase E1 component subunit alpha: KY5_4120, KY5_4133; 2-oxoisovalerate dehydrogenase E1 component subunit beta: KY5_4121, KY5_4134.
2-(alpha-Hydroxypropyl)thiamine diphosphate <=> Enzyme N6-(S-propyldihydrolipoyl)lysine. 2-(alpha-Hydroxypropyl)thiamine diphosphate + Enzyme N6-(lipoyl)lysine <=> Enzyme N6-(S-propyldihydrolipoyl)lysine + Thiamin diphosphate (R10997, EC 1.2.4.4). Catalysed by 2-oxoisovalerate dehydrogenase E1 component subunit alpha: KY5_4120, KY5_4133; 2-oxoisovalerate dehydrogenase E1 component subunit beta: KY5_4121, KY5_4134.
(S)-3-Methyl-2-oxopentanoic acid <=> [Dihydrolipoyllysine-residue (2-methylpropanoyl)transferase] S-(2-methylbutanoyl)dihydrolipoyllysine. (S)-3-Methyl-2-oxopentanoic acid + Enzyme N6-(lipoyl)lysine <=> [Dihydrolipoyllysine-residue (2-methylpropanoyl)transferase] S-(2-methylbutanoyl)dihydrolipoyllysine + CO2 (R04225, EC 1.2.4.4). Catalysed by 2-oxoisovalerate dehydrogenase E1 component subunit alpha: KY5_4120, KY5_4133; 2-oxoisovalerate dehydrogenase E1 component subunit beta: KY5_4121, KY5_4134.
(S)-2-Methylbutanoyl-CoA <=> [Dihydrolipoyllysine-residue (2-methylpropanoyl)transferase] S-(2-methylbutanoyl)dihydrolipoyllysine. (S)-2-Methylbutanoyl-CoA + Enzyme N6-(dihydrolipoyl)lysine <=> CoA + [Dihydrolipoyllysine-residue (2-methylpropanoyl)transferase] S-(2-methylbutanoyl)dihydrolipoyllysine (R03174, EC 2.3.1.168). Catalysed by 2-oxoisovalerate dehydrogenase E2 component (dihydrolipoyl transacylase): KY5_4122, KY5_4135.
alpha-D-Glucose <=> D-Fructose (R00878, EC 5.3.1.5). Catalysed by xylose isomerase: KY5_0554c.
D-Fructose <=> D-Fructose 6-phosphate. ATP + D-Fructose <=> ADP + D-Fructose 6-phosphate (R00760, EC 2.7.1.4). Catalysed by fructokinase: KY5_1884.
D-Fructose 1-phosphate <=> Glycerone phosphate. D-Fructose 1-phosphate <=> Glycerone phosphate + D-Glyceraldehyde (R02568, EC 4.1.2.13). Catalysed by fructose-bisphosphate aldolase, class II: KY5_0987, KY5_4254.
D-Fructose 1-phosphate <=> D-Fructose 1,6-bisphosphate. ATP + D-Fructose 1-phosphate <=> ADP + D-Fructose 1,6-bisphosphate (R13203, EC 2.7.1.56). Catalysed by 1-phosphofructokinase: KY5_3405c.
D-Mannose <=> D-Mannose 6-phosphate. Protein N(pi)-phospho-L-histidine + D-Mannose <=> Protein histidine + D-Mannose 6-phosphate (R02630, EC 2.7.1.191). Catalysed by mannose PTS system EIIBCA component: KY5_3188.
D-Fructose <=> D-Fructose 1-phosphate. Protein N(pi)-phospho-L-histidine + D-Fructose <=> Protein histidine + D-Fructose 1-phosphate (R03232, EC 2.7.1.202). Catalysed by fructose PTS system EIIBC or EIIC component: KY5_3404c.
alpha-D-Glucose <=> beta-D-Glucose (R01602, EC 5.1.3.3). Catalysed by aldose 1-epimerase: KY5_2471, KY5_4252.
beta-D-Glucose <=> beta-D-Glucose 6-phosphate. ATP + beta-D-Glucose <=> ADP + beta-D-Glucose 6-phosphate (R01600, EC 2.7.1.2). Catalysed by glucokinase: KY5_0889c, KY5_2111c, KY5_3680, KY5_6629.
beta-D-Glucose <=> beta-D-Glucose 6-phosphate. Polyphosphate + beta-D-Glucose <=> Polyphosphate + beta-D-Glucose 6-phosphate (R02187, EC 2.7.1.63). Catalysed by polyphosphate glucokinase: KY5_5180.
alpha-D-Glucose 6-phosphate <=> alpha-D-Glucose. Protein N(pi)-phospho-L-histidine + D-Glucose <=> Protein histidine + alpha-D-Glucose 6-phosphate (R02738, EC 2.7.1.199). Catalysed by sugar PTS system EIIA component: KY5_1119.
CTP <=> CMP. CTP + H2O <=> CMP + Diphosphate (R00515, EC 3.6.1.-). Catalysed by nucleoside triphosphate pyrophosphatase: KY5_5059c.
CMP <=> Cytidine. CMP + H2O <=> Cytidine + Orthophosphate (R00511, EC 3.1.3.5). Catalysed by 5'-nucleotidase: KY5_3801c; 5'-nucleotidase: KY5_2994c.
Cytidine <=> Uridine. Cytidine + H2O <=> Uridine + Ammonia (R01878, EC 3.5.4.5). Catalysed by cytidine deaminase: KY5_5022.
Uridine <=> Uracil. Uridine + H2O <=> Uracil + D-Ribose (R01080, EC 3.2.2.3). Catalysed by inosine/uridine nucleosidase: KY5_7880.
Uracil <=> Cytosine. Cytosine + H2O <=> Uracil + Ammonia (R00974, EC 3.5.4.1). Catalysed by cytosine/creatinine deaminase: KY5_4767c.
Uracil <=> Pseudouridine 5'-phosphate. Uracil + D-Ribose 5-phosphate <=> Pseudouridine 5'-phosphate + H2O (R01055, EC 4.2.1.70). Catalysed by pseudouridylate synthase: KY5_1903.
CMP <=> Cytidine. ATP + Cytidine <=> ADP + CMP (R00513, EC 2.7.1.48). Catalysed by uridine kinase: KY5_5038c, KY5_7315c.
CMP <=> Cytidine. UTP + Cytidine <=> UDP + CMP (R00516). Catalysed by uridine kinase: KY5_5038c, KY5_7315c.
CMP <=> Cytidine. GTP + Cytidine <=> GDP + CMP (R00517, EC 2.7.1.48). Catalysed by uridine kinase: KY5_5038c, KY5_7315c.
CMP <=> Cytidine. dATP + Cytidine <=> dADP + CMP (R01548). Catalysed by uridine kinase: KY5_5038c, KY5_7315c.
CMP <=> Cytidine. dGTP + Cytidine <=> dGDP + CMP (R02091). Catalysed by uridine kinase: KY5_5038c, KY5_7315c.
CMP <=> Cytidine. dCTP + Cytidine <=> dCDP + CMP (R02371). Catalysed by uridine kinase: KY5_5038c, KY5_7315c.
CMP <=> Cytidine. dUTP + Cytidine <=> dUDP + CMP (R02372). Catalysed by uridine kinase: KY5_5038c, KY5_7315c.
CDP <=> CMP. ATP + CMP <=> ADP + CDP (R00512, EC 2.7.4.25). Catalysed by CMP/dCMP kinase: KY5_1657c.
dCTP <=> dUTP. dCTP + H2O <=> dUTP + Ammonia (R02325, EC 3.5.4.13). Catalysed by dCTP deaminase: KY5_4218.
dUDP <=> dUMP. ATP + dUMP <=> ADP + dUDP (R02098, EC 2.7.4.9). Catalysed by dTMP kinase: KY5_4367.
Cadaverine <=> 5-Aminopentanal. Cadaverine + H2O + Oxygen <=> 5-Aminopentanal + Ammonia + Hydrogen peroxide (R06740, EC 1.4.3.21). Catalysed by primary-amine oxidase: KY5_6313.
L-Serine <=> D-Serine (R00589, EC 5.1.1.10). Catalysed by amino-acid racemase: KY5_3235c.
L-Serine <=> Dehydroalanine. L-Serine <=> Dehydroalanine + H2O (R00590, EC 4.3.1.17). Catalysed by L-serine dehydratase: KY5_5622c.
L-Serine <=> L-Cysteine. L-Serine + Hydrogen sulfide <=> L-Cysteine + H2O (R00891, EC 4.2.1.22). Catalysed by cystathionine beta-synthase: KY5_3275c.
L-Serine <=> 5,10-Methylenetetrahydromethanopterin. L-Serine + 5,6,7,8-Tetrahydromethanopterin <=> 5,10-Methylenetetrahydromethanopterin + Glycine + H2O (R09099, EC 2.1.2.1). Catalysed by glycine hydroxymethyltransferase: KY5_4936, KY5_5482, KY5_5623c.
D-Glycerate <=> 2-Hydroxy-3-oxopropanoate. D-Glycerate + NAD+ <=> 2-Hydroxy-3-oxopropanoate + NADH + H+ (R01745, EC 1.1.1.60). Catalysed by 2-hydroxy-3-oxopropionate reductase: KY5_6538c.
D-Glycerate <=> 2-Hydroxy-3-oxopropanoate. D-Glycerate + NADP+ <=> 2-Hydroxy-3-oxopropanoate + NADPH + H+ (R01747, EC 1.1.1.60). Catalysed by 2-hydroxy-3-oxopropionate reductase: KY5_6538c.
Chitin <=> N-Acetyl-D-glucosamine. Chitin + H2O <=> N-Acetyl-D-glucosamine + Chitin (R01206, EC 3.2.1.14). Catalysed by chitinase: KY5_0974, KY5_1172, KY5_1227, KY5_5135c, KY5_5494c, KY5_5829, KY5_6899.
Chitosan <=> D-Glucosaminide. Chitosan + H2O <=> D-Glucosaminide + Chitosan (R02833, EC 3.2.1.132). Catalysed by chitosanase: KY5_6563c.
Chitin <=> Chitobiose. Chitin + H2O <=> Chitobiose + Chitin (R02334, EC 3.2.1.14). Catalysed by chitinase: KY5_0974, KY5_1172, KY5_1227, KY5_5135c, KY5_5494c, KY5_5829, KY5_6899.
Chitobiose <=> N-Acetyl-D-glucosamine. Chitobiose + H2O <=> 2 N-Acetyl-D-glucosamine (R00022, EC 3.2.1.52). Catalysed by beta-N-acetylhexosaminidase: KY5_2901, KY5_5362, KY5_6961c; hexosaminidase: KY5_2925c, KY5_3101c, KY5_4963.
Uroporphyrinogen I <=> Coproporphyrinogen I. Uroporphyrinogen I <=> Coproporphyrinogen I + 4 CO2 (R04972, EC 4.1.1.37). Catalysed by uroporphyrinogen decarboxylase: KY5_6202.
Protoporphyrin <=> Magnesium protoporphyrin. ATP + Protoporphyrin + Magnesium cation + H2O <=> ADP + Orthophosphate + Magnesium protoporphyrin + 2 H+ (R03877, EC 6.6.1.1). Catalysed by magnesium chelatase subunit D: KY5_1769.
Heme <=> Heme O. Heme + H2O + trans,trans-Farnesyl diphosphate <=> Heme O + Diphosphate (R07411, EC 2.5.1.141). Catalysed by heme o synthase: KY5_1858c.
Heme O <=> Heme A. Heme O + H2O + 2 Acceptor <=> Heme A + 2 Reduced acceptor (R07412, EC 1.17.99.9). Catalysed by heme a synthase: KY5_1855.
Heme <=> Biliverdin. Heme + 6 Reduced ferredoxin + 3 Oxygen + 6 H+ <=> Biliverdin + Fe2+ + CO + 6 Oxidized ferredoxin + 3 H2O (R11579, EC 1.14.15.20). Catalysed by heme oxygenase (biliverdin-producing, ferredoxin): KY5_2267.
Hydroxyproline <=> L-1-Pyrroline-3-hydroxy-5-carboxylate. Hydroxyproline + NAD+ <=> L-1-Pyrroline-3-hydroxy-5-carboxylate + NADH + H+ (R03291, EC 1.5.1.2). Catalysed by pyrroline-5-carboxylate reductase: KY5_4523, KY5_7478c.
Hydroxyproline <=> L-1-Pyrroline-3-hydroxy-5-carboxylate. Hydroxyproline + NADP+ <=> L-1-Pyrroline-3-hydroxy-5-carboxylate + NADPH + H+ (R03293, EC 1.5.1.2). Catalysed by pyrroline-5-carboxylate reductase: KY5_4523, KY5_7478c.
L-Proline <=> D-Proline (R01255, EC 5.1.1.4). Catalysed by proline racemase: KY5_6953c.
UMP <=> UTP. UTP + H2O <=> UMP + Diphosphate (R00662, EC 3.6.1.-). Catalysed by nucleoside triphosphate pyrophosphatase: KY5_5059c.
UMP <=> Uridine. UMP + H2O <=> Uridine + Orthophosphate (R00963, EC 3.1.3.5). Catalysed by 5'-nucleotidase: KY5_3801c; 5'-nucleotidase: KY5_2994c.
UMP <=> Uracil. UMP + Diphosphate <=> Uracil + 5-Phospho-alpha-D-ribose 1-diphosphate (R00966, EC 2.4.2.9). Catalysed by uracil phosphoribosyltransferase: KY5_3923c; pyrimidine operon attenuation protein / uracil phosphoribosyltransferase: KY5_1271c.
UMP <=> Uridine. UTP + Uridine <=> UDP + UMP (R00967). Catalysed by uridine kinase: KY5_5038c, KY5_7315c.
UMP <=> Uridine. GTP + Uridine <=> GDP + UMP (R00968, EC 2.7.1.48). Catalysed by uridine kinase: KY5_5038c, KY5_7315c.
UMP <=> Uridine. ITP + Uridine <=> IDP + UMP (R00970). Catalysed by uridine kinase: KY5_5038c, KY5_7315c.
UMP <=> Uridine. dGTP + Uridine <=> dGDP + UMP (R01880). Catalysed by uridine kinase: KY5_5038c, KY5_7315c.
UMP <=> Uridine. dTTP + Uridine <=> dTDP + UMP (R02097). Catalysed by uridine kinase: KY5_5038c, KY5_7315c.
UMP <=> Uridine. dCTP + Uridine <=> dCDP + UMP (R02327). Catalysed by uridine kinase: KY5_5038c, KY5_7315c.
UMP <=> Uridine. dUTP + Uridine <=> dUDP + UMP (R02332). Catalysed by uridine kinase: KY5_5038c, KY5_7315c.
Riboflavin <=> FMN. FMN + H2O <=> Riboflavin + Orthophosphate (R00548, EC 3.1.3.102, 3.1.3.2). Catalysed by tartrate-resistant acid phosphatase type 5: KY5_7329; FMN hydrolase / 5-amino-6-(5-phospho-D-ribitylamino)uracil phosphatase: KY5_0944c.
Thiamin diphosphate <=> Thiamin monophosphate. Thiamin diphosphate + H2O <=> Thiamin monophosphate + Orthophosphate (R00615, EC 3.6.1.-). Catalysed by ribosome biogenesis GTPase / thiamine phosphate phosphatase: KY5_5337c, KY5_6379.
Thiamin diphosphate <=> Thiamin triphosphate. Thiamin diphosphate + ADP <=> Thiamin triphosphate + AMP (R11319, EC 2.7.4.3). Catalysed by adenylate kinase: KY5_4816.
1-Phosphatidyl-D-myo-inositol <=> Inositol 1-phosphate. 1-Phosphatidyl-D-myo-inositol + H2O <=> Inositol 1-phosphate + 1,2-Diacyl-sn-glycerol (R03332, EC 3.1.4.3). Catalysed by phospholipase C: KY5_5660, KY5_7016.
Inositol 1-phosphate <=> myo-Inositol. Inositol 1-phosphate + H2O <=> myo-Inositol + Orthophosphate (R01185, EC 3.1.3.25). Catalysed by myo-inositol-1(or 4)-monophosphatase: KY5_5989.
myo-Inositol <=> 2,4,6/3,5-Pentahydroxycyclohexanone. myo-Inositol + NAD+ <=> 2,4,6/3,5-Pentahydroxycyclohexanone + NADH + H+ (R01183, EC 1.1.1.18). Catalysed by myo-inositol 2-dehydrogenase / D-chiro-inositol 1-dehydrogenase: KY5_6623c, KY5_7780c.
2,4,6/3,5-Pentahydroxycyclohexanone <=> 3D-3,5/4-Trihydroxycyclohexane-1,2-dione. 2,4,6/3,5-Pentahydroxycyclohexanone <=> 3D-3,5/4-Trihydroxycyclohexane-1,2-dione + H2O (R02782, EC 4.2.1.44). Catalysed by inosose dehydratase: KY5_2887.
3D-3,5/4-Trihydroxycyclohexane-1,2-dione <=> 5-Deoxy-D-glucuronate. 3D-3,5/4-Trihydroxycyclohexane-1,2-dione + H2O <=> 5-Deoxy-D-glucuronate (R08603, EC 3.7.1.22). Catalysed by 3D-(3,5/4)-trihydroxycyclohexane-1,2-dione acylhydrolase (decyclizing): KY5_2883c.
5-Deoxy-D-glucuronate <=> 2-Deoxy-5-keto-D-gluconic acid (R08503, EC 5.3.1.30). Catalysed by 5-deoxy-glucuronate isomerase: KY5_2884c.
1-Phosphatidyl-D-myo-inositol <=> Phosphatidyl-myo-inositol monomannoside. GDP-D-mannose + 1-Phosphatidyl-D-myo-inositol <=> GDP + Phosphatidyl-myo-inositol monomannoside (R12038, EC 2.4.1.345). Catalysed by phosphatidyl-myo-inositol alpha-mannosyltransferase: KY5_1309c.
Phosphatidyl-myo-inositol monomannoside <=> Triacylated phosphatidyl-myo-inositol monomannoside. Acyl-CoA + Phosphatidyl-myo-inositol monomannoside <=> CoA + Triacylated phosphatidyl-myo-inositol monomannoside (R12039, EC 2.3.1.265). Catalysed by phosphatidylinositol dimannoside acyltransferase: KY5_1310c.
Triacylated phosphatidyl-myo-inositol monomannoside <=> Triacylated phosphatidyl-myo-inositol dimannoside. GDP-D-mannose + Triacylated phosphatidyl-myo-inositol monomannoside <=> GDP + Triacylated phosphatidyl-myo-inositol dimannoside (R12041, EC 2.4.1.346). Catalysed by phosphatidyl-myo-inositol dimannoside synthase: KY5_2117c, KY5_5804.
Triacylated phosphatidyl-myo-inositol dimannoside <=> Triacylated phosphatidyl-myo-inositol trimannoside. GDP-D-mannose + Triacylated phosphatidyl-myo-inositol dimannoside <=> GDP + Triacylated phosphatidyl-myo-inositol trimannoside (R11994, EC 2.4.1.-). Catalysed by alpha-1,6-mannosyltransferase: KY5_1153c.
Phosphatidyl-myo-inositol monomannoside <=> Phosphatidyl-myo-inositol dimannoside. GDP-D-mannose + Phosphatidyl-myo-inositol monomannoside <=> GDP + Phosphatidyl-myo-inositol dimannoside (R12040, EC 2.4.1.346). Catalysed by phosphatidyl-myo-inositol dimannoside synthase: KY5_2117c, KY5_5804.
Phosphatidyl-myo-inositol dimannoside <=> Triacylated phosphatidyl-myo-inositol dimannoside. Acyl-CoA + Phosphatidyl-myo-inositol dimannoside <=> CoA + Triacylated phosphatidyl-myo-inositol dimannoside (R12042, EC 2.3.1.265). Catalysed by phosphatidylinositol dimannoside acyltransferase: KY5_1310c.
Menaquinone <=> Menaquinol. Menaquinone + H+ + NADH <=> Menaquinol + NAD+ (R02964, EC 1.6.5.2). Catalysed by NAD(P)H dehydrogenase (quinone): KY5_4188c, KY5_6817c; NAD(P)H dehydrogenase (quinone): KY5_5756, KY5_6107; NAD(P)H dehydrogenase (quinone): KY5_0281c, KY5_4741c.
4-Hydroxybenzoate <=> 3,4-Dihydroxybenzoate. 4-Hydroxybenzoate + Oxygen + NADPH + H+ <=> 3,4-Dihydroxybenzoate + NADP+ + H2O (R01298, EC 1.14.13.2). Catalysed by p-hydroxybenzoate 3-monooxygenase: KY5_3283c.
2-Polyprenyl-6-methoxy-1,4-benzoquinone <=> 2-Polyprenyl-3-methyl-6-methoxy-1,4-benzoquinone. 2-Polyprenyl-6-methoxy-1,4-benzoquinone + S-Adenosyl-L-methionine <=> 2-Polyprenyl-3-methyl-6-methoxy-1,4-benzoquinone + S-Adenosyl-L-homocysteine (R08774). Catalysed by demethylmenaquinone methyltransferase / 2-methoxy-6-polyprenyl-1,4-benzoquinol methylase: KY5_4699.
Links Ubiquinol and Ubiquinone. 2 Ubiquinol + Oxygen + 4 H+ <=> 2 Ubiquinone + 2 H2O + 4 H+ (R11325, EC 7.1.1.7). Catalysed by cytochrome bd ubiquinol oxidase subunit I: KY5_4003c, KY5_7635; cytochrome bd ubiquinol oxidase subunit II: KY5_4002c, KY5_7636.
L-Homocysteine <=> L-Methionine. S-Methyl-L-methionine + L-Homocysteine <=> 2 L-Methionine (R11063, EC 2.1.1.10). Catalysed by homocysteine S-methyltransferase: KY5_0965.
meso-2,6-Diaminoheptanedioate <=> UDP-N-acetylmuramoyl-L-alanyl-gamma-D-glutamyl-meso-2,6-diaminopimelate. ATP + UDP-N-acetylmuramoyl-L-alanyl-D-glutamate + meso-2,6-Diaminoheptanedioate <=> ADP + Orthophosphate + UDP-N-acetylmuramoyl-L-alanyl-gamma-D-glutamyl-meso-2,6-diaminopimelate (R02788, EC 6.3.2.13). Catalysed by UDP-N-acetylmuramoyl-L-alanyl-D-glutamate--2,6-diaminopimelate ligase: KY5_2069c.
UDP-N-acetylmuramoyl-L-alanyl-gamma-D-glutamyl-meso-2,6-diaminopimelate <=> UDP-N-acetylmuramoyl-L-alanyl-D-glutamyl-6-carboxy-L-lysyl-D-alanyl-D-alanine. ATP + UDP-N-acetylmuramoyl-L-alanyl-gamma-D-glutamyl-meso-2,6-diaminopimelate + D-Alanyl-D-alanine <=> ADP + Orthophosphate + UDP-N-acetylmuramoyl-L-alanyl-D-glutamyl-6-carboxy-L-lysyl-D-alanyl-D-alanine (R04617, EC 6.3.2.10). Catalysed by UDP-N-acetylmuramoyl-tripeptide--D-alanyl-D-alanine ligase: KY5_2068c.
UDP-N-acetylmuramoyl-L-alanyl-D-glutamyl-6-carboxy-L-lysyl-D-alanyl-D-alanine <=> Undecaprenyl-diphospho-N-acetylmuramoyl-L-alanyl-D-glutamyl-meso-2,6-diaminopimeloyl-D-alanyl-D-alanine. UDP-N-acetylmuramoyl-L-alanyl-D-glutamyl-6-carboxy-L-lysyl-D-alanyl-D-alanine + di-trans,poly-cis-Undecaprenyl phosphate <=> UMP + Undecaprenyl-diphospho-N-acetylmuramoyl-L-alanyl-D-glutamyl-meso-2,6-diaminopimeloyl-D-alanyl-D-alanine (R05630, EC 2.7.8.13). Catalysed by phospho-N-acetylmuramoyl-pentapeptide-transferase: KY5_2067c.
Undecaprenyl-diphospho-N-acetylmuramoyl-L-alanyl-D-glutamyl-meso-2,6-diaminopimeloyl-D-alanyl-D-alanine <=> Undecaprenyl-diphospho-N-acetylmuramoyl-(N-acetylglucosamine)-L-alanyl-D-glutamyl-meso-2,6-diaminopimeloyl-D-alanyl-D-alanine. Undecaprenyl-diphospho-N-acetylmuramoyl-L-alanyl-D-glutamyl-meso-2,6-diaminopimeloyl-D-alanyl-D-alanine + UDP-N-acetyl-alpha-D-glucosamine <=> Undecaprenyl-diphospho-N-acetylmuramoyl-(N-acetylglucosamine)-L-alanyl-D-glutamyl-meso-2,6-diaminopimeloyl-D-alanyl-D-alanine + UDP (R05032, EC 2.4.1.227). Catalysed by UDP-N-acetylglucosamine--N-acetylmuramyl-(pentapeptide) pyrophosphoryl-undecaprenol N-acetylglucosamine transferase: KY5_2064c, KY5_5542.
Sucrose <=> D-Glucose + D-Fructose. Sucrose + H2O <=> D-Fructose + D-Glucose (R00801, EC 3.2.1.20). Catalysed by alpha-glucosidase: KY5_0699, KY5_1123, KY5_2226, KY5_7916.
D-Glucose + ADP-glucose <=> alpha,alpha-Trehalose. ADP-glucose + D-Glucose <=> alpha,alpha-Trehalose + ADP (R08946, EC 2.4.1.245). Catalysed by trehalose synthase: KY5_0700.
UDP-glucose <=> alpha,alpha'-Trehalose 6-phosphate. UDP-glucose + alpha-D-Glucose 6-phosphate <=> UDP + alpha,alpha'-Trehalose 6-phosphate (R02737, EC 2.4.1.15). Catalysed by trehalose 6-phosphate synthase: KY5_3675.
alpha,alpha'-Trehalose 6-phosphate <=> alpha,alpha-Trehalose. alpha,alpha'-Trehalose 6-phosphate + H2O <=> alpha,alpha-Trehalose + Orthophosphate (R02778, EC 3.1.3.12). Catalysed by trehalose 6-phosphate phosphatase: KY5_3677c.
Cellobiose <=> D-Glucose. Cellobiose + H2O <=> 2 D-Glucose (R00306, EC 3.2.1.21). Catalysed by beta-glucosidase: KY5_1020c, KY5_2472c, KY5_7011; beta-glucosidase: KY5_2646, KY5_2943, KY5_5196c.
Cellulose <=> Cellodextrin. Cellulose + H2O <=> Cellulose + Cellodextrin (R11307, EC 3.2.1.4). Catalysed by endoglucanase: KY5_1935c, KY5_2990c, KY5_5533c.
Cellodextrin <=> Cellobiose. Cellodextrin + (n-2) H2O <=> (n-2) D-Glucose + Cellobiose (R02887, EC 3.2.1.21). Catalysed by beta-glucosidase: KY5_1020c, KY5_2472c, KY5_7011; beta-glucosidase: KY5_2646, KY5_2943, KY5_5196c.
Cellodextrin <=> Cellobiose (R11308, EC 3.2.1.4). Catalysed by endoglucanase: KY5_1935c, KY5_2990c, KY5_5533c.
beta-D-Glucoside <=> D-Glucose. beta-D-Glucoside + H2O <=> D-Glucose + ROH (R03527, EC 3.2.1.21). Catalysed by beta-glucosidase: KY5_1020c, KY5_2472c, KY5_7011; beta-glucosidase: KY5_2646, KY5_2943, KY5_5196c.
UDP-glucose <=> alpha,alpha-Trehalose. UDP-glucose + D-Glucose <=> alpha,alpha-Trehalose + UDP (R11306, EC 2.4.1.245). Catalysed by trehalose synthase: KY5_0700.
D-Glucuronolactone <=> D-Glucarate. D-Glucuronolactone + NAD+ + 2 H2O <=> D-Glucarate + NADH + H+ (R02957, EC 1.2.1.3). Catalysed by aldehyde dehydrogenase (NAD+): KY5_1575c, KY5_2391c, KY5_4437, KY5_5045c.
D-Glucarate <=> 5-Dehydro-4-deoxy-D-glucarate. D-Glucarate <=> 5-Dehydro-4-deoxy-D-glucarate + H2O (R02752, EC 4.2.1.40). Catalysed by glucarate dehydratase: KY5_2660c.
5-Dehydro-4-deoxy-D-glucarate <=> 2,5-Dioxopentanoate. 5-Dehydro-4-deoxy-D-glucarate <=> 2,5-Dioxopentanoate + H2O + CO2 (R02279, EC 4.2.1.41). Catalysed by 5-dehydro-4-deoxyglucarate dehydratase: KY5_1805c.
D-Glucarate <=> 2-Dehydro-3-deoxy-D-glucarate. D-Glucarate <=> 2-Dehydro-3-deoxy-D-glucarate + H2O (R08056, EC 4.2.1.40). Catalysed by glucarate dehydratase: KY5_2660c.
L-Gulonate <=> D-Fructuronate. L-Gulonate + NAD+ <=> D-Fructuronate + NADH + H+ (R10848, EC 1.1.1.380). Catalysed by L-gulonate 5-dehydrogenase: KY5_0710.
O-Succinyl-L-homoserine <=> 2-Oxobutanoate. O-Succinyl-L-homoserine + H2O <=> 2-Oxobutanoate + Succinate + Ammonia (R00999, EC 2.5.1.48). Catalysed by cystathionine gamma-synthase: KY5_5095.
O-Succinyl-L-homoserine <=> L-Homocysteine. O-Succinyl-L-homoserine + Hydrogen sulfide <=> L-Homocysteine + Succinate (R01288, EC 2.5.1.48). Catalysed by cystathionine gamma-synthase: KY5_5095.
